Path2Models BMID000000141919: Glycine, serine and threonine metabolism
Organism: Ralstonia pickettii (strain 12J)
32 reactions and 60 genes.
The model assigns no subsystems; reactions are grouped by the KEGG pathway of their KEGG reaction, so a group may be only a fragment of its pathway. Arrows are two-way because the pipeline did not curate directions.

- ATP + L-aspartate(1-) ⇌ 4-phosphonato-L-aspartic acid(2-) + ADP in the intracellular. ATP:L-aspartate 4-phosphotransferase (EC 2.7.2.4), encoded by Rpic_1012 or MetaCyc_GH94_1024_MONOMER.
- H(+) + 4-phosphonato-L-aspartic acid(2-) + NADPH ⇌ L-aspartate 4-semialdehyde + NADP(+) + phosphate in the intracellular. L-Aspartate-4-semialdehyde:NADP+ oxidoreductase (phosphorylating) (EC 1.2.1.11), encoded by Rpic_2141 or MetaCyc_GH94_2171_MONOMER.
- H(+) + NADH(2-) + L-aspartate 4-semialdehyde ⇌ L-homoserine zwitterion + NAD(+) in the intracellular. L-Homoserine:NAD+ oxidoreductase (EC 1.1.1.3), encoded by Rpic_1202.
- H(+) + O-phosphonato-L-homoserine(2-) + ADP ⇌ ATP + L-homoserine zwitterion in the intracellular. ATP:L-homoserine O-phosphotransferase (EC 2.7.1.39), encoded by Rpic_2438 or MetaCyc_GH94_2475_MONOMER.
- H(+) + L-aspartate 4-semialdehyde + NADPH ⇌ L-homoserine zwitterion + NADP(+) in the intracellular. L-homoserine:NADP+ oxidoreductase (EC 1.1.1.3), encoded by Rpic_1202 or MetaCyc_GH94_1220_MONOMER.
- H(+) + 3-hydroxypyruvate + NADPH ⇌ D-glycerate + NADP(+) in the intracellular. D-Glycerate:NADP+ 2-oxidoreductase (EC 1.1.1.79, 1.1.1.81, 1.1.1.92), encoded by Rpic_0115 or Rpic_0362 or Rpic_3481 or MetaCyc_GH94_362_MONOMER or MetaCyc_GH94_3538_MONOMER.
- H(+) + NADH(2-) + 3-hydroxypyruvate ⇌ D-glycerate + NAD(+) in the intracellular. D-Glycerate:NAD+ 2-oxidoreductase (EC 1.1.1.26, 1.1.1.29, 1.1.1.79, 1.1.1.81), encoded by Rpic_0115 or Rpic_0362 or Rpic_3481.
- H(+) + 2-phospho-D-glycerate + ADP ⇌ D-glycerate + ATP in the intracellular. ATP:(R)-glycerate 2-phosphotransferase (EC 2.7.1.165, 2.7.1.31), encoded by MetaCyc_GH94_3538_MONOMER.
- H(+) + 3-phospho-D-glycerate + ADP ⇌ D-glycerate + ATP in the intracellular. ATP:(R)-glycerate 3-phosphotransferase (EC 2.7.1.31), encoded by MetaCyc_GH94_3538_MONOMER.
- H(+) + NADH(2-) + 3-phospho-hydroxypyruvate ⇌ 3-phospho-D-glycerate + NAD(+) in the intracellular. 3-Phospho-D-glycerate:NAD+ 2-oxidoreductase (EC 1.1.1.95), encoded by Rpic_3740 or Rpic_3984.
- 3-phospho-D-glycerate ⇌ 2-phospho-D-glycerate in the intracellular. 2-Phospho-D-glycerate 2,3-phosphomutase (EC 5.4.2.1, 5.4.2.4), encoded by Rpic_0209 or Rpic_0374 or Rpic_2170 or MetaCyc_GH94_4776_MONOMER or MetaCyc_GH94_375_MONOMER or MetaCyc_GH94_2200_MONOMER or MetaCyc_GH94_208_MONOMER.
- H(+) + NADH(2-) + lipoylprotein ⇌ dihydrolipoylprotein + NAD(+) in the intracellular. dihydrolipoylprotein:NAD+ oxidoreductase (EC 1.8.1.4), encoded by Rpic_1099 or Rpic_1944.
- NH4(+) + dihydrolipoylprotein + (6R)-5,10-methylenetetrahydrofolate ⇌ (6S)-5,6,7,8-tetrahydrofolate + S(8)-aminomethyldihydrolipoylprotein in the intracellular. S-aminomethyldihydrolipoylprotein:(6S)-tetrahydrofolate aminomethyltransferase (ammonia-forming) (EC 2.1.2.10), encoded by Rpic_3487 or Rpic_0678.
- CO(2) + S(8)-aminomethyldihydrolipoylprotein ⇌ glycine + lipoylprotein in the intracellular. glycine:lipoylprotein oxidoreductase (decarboxylating and acceptor-aminomethylating) (EC 1.4.4.2), encoded by Rpic_3489.
- glycine + acetaldehyde ⇌ L-allothreonine zwitterion in the intracellular. L-Allothreonine acetaldehyde-lyase (EC 4.1.2.48, 4.1.2.49, 4.1.2.5), encoded by Rpic_0754.
- (6R)-5,10-methylenetetrahydrofolate + H2O + glycine ⇌ L-serine + (6S)-5,6,7,8-tetrahydrofolate in the intracellular. 5,10-Methylenetetrahydrofolate:glycine hydroxymethyltransferase (EC 2.1.2.1), encoded by Rpic_0678 or Rpic_3487 or MetaCyc_GH94_680_MONOMER.
- H2O + O-phospho-L-serine ⇌ L-serine + phosphate in the intracellular. O-phospho-L-serine phosphohydrolase (EC 3.1.3.2, 3.1.3.26, 3.1.3.3, 3.1.3.8), encoded by Rpic_1906 or MetaCyc_GH94_1928_MONOMER.
- NH4(+) + pyruvate ⇌ L-serine in the intracellular. L-serine ammonia-lyase (EC 4.2.1.13, 4.3.1.15, 4.3.1.17, 4.3.1.19), encoded by Rpic_3490 or Rpic_0325 or Rpic_0819 or Rpic_4000 or MetaCyc_GH94_3547_MONOMER.
- H(+) + CMP + 3-sn-phosphatidyl-L-serine ⇌ a CDP-diacylglycerol + L-serine in the intracellular. CDP-diacylglycerol:L-serine 3-phosphatidyltransferase (EC 2.7.8.8), encoded by Rpic_2224 or MetaCyc_GH94_2255_MONOMER.
- H2O + D-glyceraldehyde 3-phosphate + L-tryptophan zwitterion ⇌ L-serine + (1S,2R)-1-C-(indol-3-yl)glycerol 3-phosphate(2-) in the intracellular. L-serine hydro-lyase [adding 1-C-(indol-3-yl)glycerol 3-phosphate; L-tryptophan and glyceraldehyde-3-phosphate-forming] (EC 4.2.1.20), encoded by Rpic_2135 or Rpic_2137 or MetaCyc_GH94_2167_MONOMER or MetaCyc_GH94_2165_MONOMER.
- L-serine + glyoxylate ⇌ glycine + 3-hydroxypyruvate in the intracellular. L-Serine:glyoxylate aminotransferase (EC 2.6.1.45), encoded by Rpic_0678.
- glycine + acetaldehyde ⇌ L-threonine zwitterion in the intracellular. L-threonine acetaldehyde-lyase (glycine-forming) (EC 4.1.2.48, 4.1.2.5), encoded by Rpic_0754 or MetaCyc_GH94_758_MONOMER.
- NH4(+) + 2-oxobutanoate ⇌ L-threonine zwitterion in the intracellular. L-threonine ammonia-lyase (2-oxobutanoate-forming) (EC 4.3.1.19), encoded by Rpic_0325 or Rpic_0819 or Rpic_4000 or MetaCyc_GH94_4058_MONOMER or MetaCyc_GH94_325_MONOMER.
- O-phosphonato-L-homoserine(2-) + H2O ⇌ L-threonine zwitterion + phosphate in the intracellular. O-phospho-L-homoserine phosphate-lyase (adding water;L-threonine-forming) (EC 4.2.3.1, 4.2.99.2), encoded by Rpic_1203 or MetaCyc_GH94_1221_MONOMER.
- 2 H(+) + NADH(2-) + L-2-amino-3-oxobutanoate ⇌ L-threonine zwitterion + NAD(+) in the intracellular. L-threonine:NAD+ oxidoreductase (EC 1.1.1.103), encoded by MetaCyc_GH94_4909_MONOMER.
- H(+) + CoA + L-2-amino-3-oxobutanoate ⇌ acetyl-CoA(4-) + glycine in the intracellular. Acetyl-CoA:glycine C-acetyltransferase (EC 2.3.1.29, 2.3.1.37), encoded by Rpic_4847 or MetaCyc_GH94_1162_MONOMER or MetaCyc_GH94_4910_MONOMER.
- H2O + L-cystathionine dizwitterion ⇌ homocysteine zwitterion + L-serine in the intracellular. L-serine hydro-lyase (adding homocysteine; L-cystathionine-forming) (EC 4.2.1.22), encoded by MetaCyc_GH94_792_MONOMER.
- homocysteine zwitterion + betaine ⇌ N,N-dimethylglycine zwitterion + L-methionine zwitterion in the intracellular. Trimethylaminoacetate:L-homosysteine S-methyltransferase (EC 2.1.1.5), encoded by Rpic_0147 or Rpic_0149 or Rpic_4542.
- 2-oxoglutarate + O-phospho-L-serine ⇌ 3-phospho-hydroxypyruvate + L-glutamate in the intracellular. 3-Phosphoserine:2-oxoglutarate aminotransferase (EC 2.6.1.52), encoded by Rpic_0773 or MetaCyc_GH94_778_MONOMER.
- H2O + L-cystathionine dizwitterion ⇌ NH4(+) + 2-oxobutanoate + L-cysteine zwitterion in the intracellular. L-cystathionine cysteine-lyase (deaminating; 2-oxobutanoate-forming) (EC 4.4.1.1), encoded by MetaCyc_GH94_792_MONOMER.
- NH4(+) + pyruvate ⇌ D-serine zwitterion in the intracellular. D-serine ammonia-lyase (EC 4.3.1.18), encoded by Rpic_4197 or MetaCyc_GH94_4255_MONOMER.
- NH4(+) + hydrogen peroxide + methylglyoxal ⇌ ammonioacetone + H2O + dioxygen in the intracellular. aminoacetone:oxygen oxidoreductase(deaminating) (EC 1.4.3.21, 1.4.3.4), encoded by Rpic_4331.

Genes: Rpic_0209, Rpic_0374, Rpic_2170, MetaCyc_GH94_4776_MONOMER, MetaCyc_GH94_375_MONOMER, MetaCyc_GH94_2200_MONOMER, MetaCyc_GH94_208_MONOMER, Rpic_3740, Rpic_3984, Rpic_0754, Rpic_1012, MetaCyc_GH94_1024_MONOMER, Rpic_0773, MetaCyc_GH94_778_MONOMER, Rpic_1906, MetaCyc_GH94_1928_MONOMER, Rpic_0678, Rpic_3487, MetaCyc_GH94_680_MONOMER, Rpic_0325, Rpic_0819, Rpic_4000, MetaCyc_GH94_4058_MONOMER, MetaCyc_GH94_325_MONOMER, MetaCyc_GH94_758_MONOMER, Rpic_1203, MetaCyc_GH94_1221_MONOMER, Rpic_4847, MetaCyc_GH94_1162_MONOMER, MetaCyc_GH94_4910_MONOMER, Rpic_2141, MetaCyc_GH94_2171_MONOMER, Rpic_3490, MetaCyc_GH94_3547_MONOMER, Rpic_2438, MetaCyc_GH94_2475_MONOMER, Rpic_3489, Rpic_1202, MetaCyc_GH94_1220_MONOMER, Rpic_4197, MetaCyc_GH94_4255_MONOMER, Rpic_4331, Rpic_0115, Rpic_0362, Rpic_3481, MetaCyc_GH94_362_MONOMER, MetaCyc_GH94_3538_MONOMER, Rpic_1099, Rpic_1944, Rpic_2224, MetaCyc_GH94_2255_MONOMER, Rpic_2135, Rpic_2137, MetaCyc_GH94_2167_MONOMER, MetaCyc_GH94_2165_MONOMER, Rpic_0147, Rpic_0149, Rpic_4542, MetaCyc_GH94_792_MONOMER, MetaCyc_GH94_4909_MONOMER